2023-04-19_First_EC_model (eljungqvist/eciGEL): Geraniol degradation
Organism: an organism or community that the file does not name
19 reactions and 8 genes.
The model file names no subsystems; reactions are grouped by the subsystem or pathway that their identifiers have in BiGG, VMH, KEGG or MetaCyc, so a group may be only a fragment of its pathway.

reaction | equation | compartment | EC | gene rule | PMID
R03494_EXP_1: geranoyl-CoA:carbon-dioxide ligase (ADP-forming) | ATP + HCO3- + Geranoyl-CoA => ADP + Orthophosphate + H+ + 3-(4-Methylpent-3-en-1-yl)pent-2-enedioyl-CoA | cytosol | 6.4.1.5 | G_IB49_18380 | -
R03494_EXP_2: geranoyl-CoA:carbon-dioxide ligase (ADP-forming) | ATP + HCO3- + Geranoyl-CoA => ADP + Orthophosphate + H+ + 3-(4-Methylpent-3-en-1-yl)pent-2-enedioyl-CoA | cytosol | 6.4.1.5 | G_IB49_18360 | -
R08086: geranial:NAD+ oxidoreductase | H2O + NAD+ + Geranial => NADH + 2 H+ + Geranic acid | cytosol | 1.2.1.86 | G_IB49_05715 | -
R08091_EXP_1: 7-methyl-3-oxo-6-octenoyl-CoA:acetyl-CoA C-acyltransferase | CoA + 7-Methyl-3-oxo-6-octenoyl-CoA => Acetyl-CoA + 5-Methylhex-4-enoyl-CoA | cytosol | 2.3.1.16 | G_IB49_07135 | -
R08091_EXP_2: 7-methyl-3-oxo-6-octenoyl-CoA:acetyl-CoA C-acyltransferase | CoA + 7-Methyl-3-oxo-6-octenoyl-CoA => Acetyl-CoA + 5-Methylhex-4-enoyl-CoA | cytosol | 2.3.1.16 | G_IB49_05740 | -
R08087: rxn07876 | H2O + NAD+ + (R)-(+)-Citronellal => NADH + H+ + Citronellate | cytosol | 1.2.1.- | G_IB49_15495 | -
R08093_EXP_1: 3-hydroxy-5-methylhex-4-enoyl-CoA hydro-lyase | H2O + (2E)-5-Methylhexa-2,4-dienoyl-CoA => 3-Hydroxy-5-methylhex-4-enoyl-CoA | cytosol | 4.2.1.17 | G_IB49_09530 | -
R08093_REV_EXP_1: 3-hydroxy-5-methylhex-4-enoyl-CoA hydro-lyase (reversible) | 3-Hydroxy-5-methylhex-4-enoyl-CoA => H2O + (2E)-5-Methylhexa-2,4-dienoyl-CoA | cytosol | 4.2.1.17 | G_IB49_09530 | -
R08093_EXP_2: 3-hydroxy-5-methylhex-4-enoyl-CoA hydro-lyase | H2O + (2E)-5-Methylhexa-2,4-dienoyl-CoA => 3-Hydroxy-5-methylhex-4-enoyl-CoA | cytosol | 4.2.1.17 | G_IB49_05315 | -
R08093_REV_EXP_2: 3-hydroxy-5-methylhex-4-enoyl-CoA hydro-lyase (reversible) | 3-Hydroxy-5-methylhex-4-enoyl-CoA => H2O + (2E)-5-Methylhexa-2,4-dienoyl-CoA | cytosol | 4.2.1.17 | G_IB49_05315 | -
R08094: 3-hydroxy-5-methylhex-4-enoyl-CoA:NAD+ oxidoreductase | NAD+ + 3-Hydroxy-5-methylhex-4-enoyl-CoA => NADH + H+ + 5-Methyl-3-oxo-4-hexenoyl-CoA | cytosol | 1.1.1.35 | G_IB49_09530 | -
R08094_REV: 3-hydroxy-5-methylhex-4-enoyl-CoA:NAD+ oxidoreductase (reversible) | NADH + H+ + 5-Methyl-3-oxo-4-hexenoyl-CoA => NAD+ + 3-Hydroxy-5-methylhex-4-enoyl-CoA | cytosol | 1.1.1.35 | G_IB49_09530 | -
R08095_EXP_1: 3-methylcrotonyl-CoA:acetyl-CoA C-acyltransferase | CoA + 5-Methyl-3-oxo-4-hexenoyl-CoA => Acetyl-CoA + 3-Methylcrotonyl-CoA | cytosol | 2.3.1.16 | G_IB49_07135 | -
R08095_EXP_2: 3-methylcrotonyl-CoA:acetyl-CoA C-acyltransferase | CoA + 5-Methyl-3-oxo-4-hexenoyl-CoA => Acetyl-CoA + 3-Methylcrotonyl-CoA | cytosol | 2.3.1.16 | G_IB49_05740 | -
R08096: rxn07885 | H2O + NAD+ + (S)-(-)-Citronellal => NADH + H+ + Citronellate | cytosol | 1.2.1.- | G_IB49_15495 | -
R10125: alcohol dehydrogenase [NAD(P)+] | NAD+ + beta-Citronellol => NADH + H+ + (R)-(+)-Citronellal | cytosol | 1.1.1.- | G_IB49_15495 | -
R10125_REV: (reversible) | NADH + H+ + (R)-(+)-Citronellal => NAD+ + beta-Citronellol | cytosol | 1.1.1.- | G_IB49_15495 | -
R10126: alcohol dehydrogenase [NAD(P)+] | NAD+ + (-)-Citronellol => NADH + H+ + (S)-(-)-Citronellal | cytosol | 1.1.1.- | G_IB49_15495 | -
R10126_REV: (reversible) | NADH + H+ + (S)-(-)-Citronellal => NAD+ + (-)-Citronellol | cytosol | 1.1.1.- | G_IB49_15495 | -

Genes: G_IB49_18380, G_IB49_18360, G_IB49_05715, G_IB49_15495, G_IB49_07135, G_IB49_05740, G_IB49_09530, G_IB49_05315